TCA cycle I (prokaryotic) in an organism or community that the file does not name
Subsystem of BO (cumbof/muODE), a genome-scale metabolic model of an organism or community that the file does not name. It holds 32 reactions and 12 genes.

- NAD + L-Malate ⇌ H+ + NADH + Oxaloacetate in the cytosol. (S)-malate:NAD+ oxidoreductase (EC 1.1.1.37), encoded by CP012938_1_3951. KEGG R00342; MetaNetX MNXR101439.
- H2O + Acetyl-CoA + Oxaloacetate → H+ + CoA + Citrate in the cytosol. acetyl-CoA:oxaloacetate C-acetyltransferase (thioester-hydrolysing) (EC 2.3.3.3, 2.3.3.16, 2.3.3.1), no gene assigned. KEGG R00351; MetaNetX MNXR96920.
- Citrate ⇌ Isocitrate in the cytosol. citrate hydroxymutase (EC 4.2.1.3), encoded by CP012938_1_2080. KEGG R01324; MetaNetX MNXR95384.
- NADP + Isocitrate → CO2 + NADPH + 2-Oxoglutarate in the cytosol. Isocitrate:NADP+ oxidoreductase (decarboxylating) (EC 1.1.1.42), encoded by CP012938_1_2079. KEGG R00267; MetaNetX MNXR100781.
- NAD + 2-Oxoglutarate + CoA → CO2 + NADH + Succinyl-CoA in the cytosol. 2-Oxoglutarate dehydrogenase complex (EC 1.8.1.4), encoded by CP012938_1_154 or CP012938_1_156 or CP012938_1_1599 or CP012938_1_3211. KEGG R08549; MetaNetX MNXR95655.
- ATP + CoA + Succinate ⇌ ADP + Phosphate + Succinyl-CoA in the cytosol. Succinate:CoA ligase (ADP-forming) (EC 6.2.1.5), encoded by CP012938_1_818 and CP012938_1_819. KEGG R00405; MetaNetX MNXR104635.
- NADP + Isocitrate ⇌ H+ + NADPH + Oxalosuccinate in the cytosol. Isocitrate:NADP+ oxidoreductase (decarboxylating) (EC 1.1.1.42), encoded by CP012938_1_2079. KEGG R01899; MetaNetX MNXR105340.
- H+ + Oxalosuccinate → CO2 + 2-Oxoglutarate in the cytosol. oxalosuccinate carboxy-lyase (2-oxoglutarate-forming) (EC 1.1.1.42), encoded by CP012938_1_2079. KEGG R00268; MetaNetX MNXR105305.
- NADP + D-threo-Isocitric acid ⇌ H+ + NADPH + Oxalosuccinate in the cytosol. Isocitrate:NADP+ oxidoreductase (EC 1.1.1.42), encoded by CP012938_1_2079.
- NADP + D-erythro-Isocitric acid ⇌ H+ + NADPH + Oxalosuccinate in the cytosol. Isocitrate:NADP+ oxidoreductase (EC 1.1.1.42), encoded by CP012938_1_2079.
- Isocitrate ⇌ H2O + cis-Aconitate in the cytosol. isocitrate hydro-lyase (cis-aconitate-forming) (EC 4.2.1.3), encoded by CP012938_1_2080. KEGG R01900; MetaNetX MNXR95387.
- Citrate ⇌ H2O + cis-Aconitate in the cytosol. citrate hydro-lyase (cis-aconitate-forming) (EC 4.2.1.3), encoded by CP012938_1_2080. KEGG R01325; MetaNetX MNXR95386.
- D-threo-Isocitric acid ⇌ H2O + cis-Aconitate in the cytosol. isocitrate hydro-lyase (cis-aconitate-forming) (EC 4.2.1.3), encoded by CP012938_1_2080.
- D-erythro-Isocitric acid ⇌ H2O + cis-Aconitate in the cytosol. isocitrate hydro-lyase (cis-aconitate-forming) (EC 4.2.1.3), encoded by CP012938_1_2080.
- Citrate ⇌ D-threo-Isocitric acid in the cytosol. citrate hydroxymutase (EC 4.2.1.3), encoded by CP012938_1_2080.
- NADP + D-threo-Isocitric acid → CO2 + NADPH + 2-Oxoglutarate in the cytosol. Isocitrate:NADP+ oxidoreductase (decarboxylating) (EC 1.1.1.42), encoded by CP012938_1_2079.
- Citrate ⇌ D-erythro-Isocitric acid in the cytosol. citrate hydroxymutase (EC 4.2.1.3), encoded by CP012938_1_2080.
- NADP + D-erythro-Isocitric acid → CO2 + NADPH + 2-Oxoglutarate in the cytosol. Isocitrate:NADP+ oxidoreductase (decarboxylating) (EC 1.1.1.42), encoded by CP012938_1_2079.
- O2 + L-Malate → H2O2 + Oxaloacetate in the cytosol. (S)-Malate:oxygen oxidoreductase (EC 1.1.5.4), no gene assigned. KEGG R00360; MetaNetX MNXR101715.
- L-Malate ⇌ H2O + Fumarate in the cytosol. (S)-malate hydro-lyase (fumarate-forming) (EC 4.2.1.2), encoded by CP012938_1_2285 or CP012938_1_2768. KEGG R01082; MetaNetX MNXR99705.
- Fumarate + Menaquinol 8 → Succinate + Menaquinone 8 in the cytosol. fumarate reductase (EC 1.3.5.1), encoded by CP012938_1_3209.
- Succinate + Ubiquinone-8 → Fumarate + Ubiquinol-8 in the cytosol. fumarate reductase complex (i.e. FRD, involved in anaerobic respiration, repressed in aerobic respiration) (EC 1.3.5.1), encoded by CP012938_1_3209.
- Fumarate + 2-Demethylmenaquinol 8 → Succinate + 2-Demethylmenaquinone 8 in the cytosol. fumarate reductase (EC 1.3.5.1), encoded by CP012938_1_3209.
- Succinate + Ubiquinone-6 → Fumarate + Ubiquinol-6 in the cytosol. Succinic dehydrogenase (EC 1.3.5.1), encoded by CP012938_1_3209.
- Fumarate + Menaquinol6 → Succinate + Menaquinone6 in the cytosol. fumarate reductase (EC 1.3.5.1), encoded by CP012938_1_3209.
- Fumarate [cytosol] + mql7 [extracellular space] ⇌ Succinate [cytosol] + Menaquinone 7 [extracellular space]. succinate dehydrogenase (menaquinol 7:0 proton) (EC 1.3.5.1), encoded by CP012938_1_3209.
- L-Malate + Menaquinone6 → Oxaloacetate + Menaquinol6 in the cytosol. MDH4 (EC 1.1.5.4), no gene assigned.
- Fumarate [cytosol] + methymenaquinol 7 [extracellular space] → Succinate [cytosol] + methylmenaquinone 7 [extracellular space]. succinate dehydrogenase (methylmenaquinol 7: 0proton) (EC 1.3.5.1), encoded by CP012938_1_3209.
- L-Malate + Menaquinone 8 → Oxaloacetate + Menaquinol 8 in the cytosol. Malate dehydrogenase (menaquinone 8 as acceptor) (EC 1.1.5.4), no gene assigned.
- H+ + ATP + CoA + Itaconate ⇌ ADP + Phosphate + Itaconyl-CoA in the cytosol. Itaconate:CoA ligase (ADP-forming) (EC 6.2.1.5), encoded by CP012938_1_818 and CP012938_1_819. KEGG R02404; MetaNetX MNXR100884.
- NAD + 3-(3,5-Diiodo-4-hydroxyphenyl)lactate ⇌ H+ + NADH + 3,5-Diiodo-4-hydroxyphenylpyruvate in the cytosol. 3-(3,5-Diiodo-4-hydroxyphenyl)lactate:NAD+ oxidoreductase (EC 1.1.1.37), encoded by CP012938_1_3951. KEGG R03431; MetaNetX MNXR108165.
- L-Malate + Ubiquinone-8 → Oxaloacetate + Ubiquinol-8 in the cytosol. FAD-dependent malate dehydrogenase (EC 1.1.5.4), no gene assigned.